Genome-scale model of Yarrowia lipolytica W29 (yhong075-sketch/iyali26_gem): Fatty acid biosynthesis
Organism: Yarrowia lipolytica
17 reactions and 9 genes.

- ATP + acetyl-CoA + bicarbonate + H+_p+1 -> phosphate + ADP + malonyl-CoA in the mitochondria. acetyl-Coa carboxylase (EC 6.4.1.2), encoded by YALI1_C15991g [YALI1C15991g]. Rhea 11308, 11309; KEGG R00742; MetaNetX MNXR190515.
- ACP1 + malonyl-CoA <-> CoA + carboxyacetyl-ACP in the mitochondria. malonyl-CoA-ACP transacylase (EC 2.3.1.39), encoded by YALI1_E22262g [YALI1E22262g]. MetaNetX MNXR145554.
- acetyl-ACP + carboxyacetyl-ACP -> CO2 + ACP1 + acetoacetyl-ACP in the mitochondria. B-ketoacyl-ACP synthase (acetoacetyl-ACP), encoded by YALI1_F38317g [YALI1F38317g] and YALI1_D18037g [YALI1D18037g].
- H+_p+1 + NADPH + acetoacetyl-ACP -> NADP(+)_C21H28N7O17P3 + 3-hydroxybutanoyl-ACP in the mitochondria. 3-oxoacyl-ACP reductase (3-hydroxybutanoyl-ACP), encoded by YALI1_F37498g [YALI1F37498g]. MetaNetX MNXR158078.
- 3-hydroxybutanoyl-ACP <-> H2O + trans-but-2-enoyl-ACP in the mitochondria. 3-hydroxyacyl-thioester dehydratase (trans-but-2-enoyl-ACP), encoded by COBRAProtein75 [YALI1A20089g]. MetaNetX MNXR137212.
- H+_p+1 + NADPH + trans-but-2-enoyl-ACP -> NADP(+)_C21H28N7O17P3 + butanoyl-ACP in the mitochondria. enoyl-ACP reductase (butanoyl-ACP) (EC 1.3.1.104), encoded by COBRAProtein76 [YALI1C26939g]. MetaNetX MNXR137206.
- carboxyacetyl-ACP + butanoyl-ACP -> CO2 + ACP1 + 3-oxo-hexanoyl-ACP in the mitochondria. B-ketoacyl-ACP synthase (3-oxo-hexanoyl-ACP), encoded by YALI1_F38317g [YALI1F38317g] and YALI1_D18037g [YALI1D18037g].
- H+_p+1 + NADPH + 3-oxo-hexanoyl-ACP -> NADP(+)_C21H28N7O17P3 + 3-hydroxyhexanoyl-ACP in the mitochondria. 3-oxoacyl-ACP reductase (3-hydroxyhexanoyl-ACP), encoded by YALI1_F37498g [YALI1F37498g].
- 3-hydroxyhexanoyl-ACP <-> H2O + trans-hex-2-enoyl-ACP in the mitochondria. 3-hydroxyacyl-thioester dehydratase (trans-hex-2-enoyl-ACP), encoded by COBRAProtein75 [YALI1A20089g].
- H+_p+1 + NADPH + trans-hex-2-enoyl-ACP -> NADP(+)_C21H28N7O17P3 + hexanoyl-ACP in the mitochondria. enoyl-ACP reductase (hexanoyl-ACP) (EC 1.3.1.104), encoded by COBRAProtein76 [YALI1C26939g].
- carboxyacetyl-ACP + hexanoyl-ACP -> CO2 + ACP1 + 3-oxo-octanoyl-ACP in the mitochondria. B-ketoacyl-ACP synthase (3-oxo-octanoyl-ACP), encoded by YALI1_F38317g [YALI1F38317g] and YALI1_D18037g [YALI1D18037g].
- H+_p+1 + NADPH + 3-oxo-octanoyl-ACP -> NADP(+)_C21H28N7O17P3 + 3-hydroxyoctanoyl-ACP in the mitochondria. 3-oxoacyl-ACP reductase (3-hydroxyoctanoyl-ACP), encoded by YALI1_F37498g [YALI1F37498g].
- 3-hydroxyoctanoyl-ACP <-> H2O + trans-oct-2-enoyl-ACP in the mitochondria. 3-hydroxyacyl-thioester dehydratase (trans-oct-2-enoyl-ACP), encoded by COBRAProtein75 [YALI1A20089g].
- H+_p+1 + NADPH + trans-oct-2-enoyl-ACP -> NADP(+)_C21H28N7O17P3 + octanoyl-ACP in the mitochondria. enoyl-ACP reductase (octanoyl-ACP) (EC 1.3.1.104), encoded by COBRAProtein76 [YALI1C26939g].
- acetyl-CoA + ACP1 <-> CoA + acetyl-ACP in the mitochondria. acetyl-CoA ACP transacylase (EC 2.3.1.38, 1.3.1.104, 2.3.1.39), encoded by (YALI1_F38317g [YALI1F38317g] and COBRAProtein75 [YALI1A20089g] and COBRAProtein76 [YALI1C26939g] and YALI1_D18037g [YALI1D18037g]) or (YALI1_D32594g [YALI1D32594g] and YALI1_F37498g [YALI1F37498g] and YALI1_E22262g [YALI1E22262g]). MetaNetX MNXR152846.
- acetyl-CoA + ATP + bicarbonate + H+_p+1 -> phosphate + ADP + malonyl-CoA in the cytoplasm. acetyl-CoA carboxylase (EC 6.4.1.2), encoded by YALI1_C15991g [YALI1C15991g] and YALI1_E35955g [YALI1E35955g]. Rhea 11308, 11309; KEGG R00742; MetaNetX MNXR190515.
- acetyl-CoA + malonate + 2 H+_p+1 <-> acetate + malonyl-CoA in the cytoplasm. Acetyl-CoA:malonate CoA-transferase (EC 2.8.3.3), no gene assigned. Rhea 18817, 18818; KEGG R00743; MetaNetX MNXR106664.